One subsystem of CC (cumbof/muODE), a genome-scale metabolic model of an organism or community that the file does not name: 19 reactions and 2 genes.

reaction | equation | compartment | EC | gene rule | PMID
Adenosine ribohydrolase | H2O + Adenosine => Adenine + D-Ribose | cytosol | 3.2.2.1 | CP102277_1_993 | -
Xanthosine ribohydrolase | H2O + Xanthosine <=> D-Ribose + XAN | cytosol | 3.2.2.1 | CP102277_1_993 | -
N-D-ribosylpurine ribohydrolase | H2O + Nebularine <=> D-Ribose + Purine | cytosol | 3.2.2.1 | CP102277_1_993 | -
N-D-ribosylpurine ribohydrolase | H2O + Nebularine <=> Purine + beta-D-Ribofuranose | cytosol | 3.2.2.1 | CP102277_1_993 | -
Adenosine ribohydrolase | H2O + Adenosine <=> Adenine + beta-D-Ribofuranose | cytosol | 3.2.2.1 | CP102277_1_993 | -
AMP:diphosphate phospho-D-ribosyltransferase | PRPP + Adenine => PPi + H+ + AMP | cytosol | 2.4.2.7 | CP102277_1_1029 | -
Guanosine ribohydrolase | H2O + Guanosine <=> Guanine + beta-D-Ribofuranose | cytosol | 3.2.2.1 | CP102277_1_993 | -
GMP:diphosphate 5-phospho-alpha-D-ribosyltransferase | PRPP + Guanine => PPi + H+ + GMP | cytosol | 2.4.2.22 | CP102277_1_1029 | -
Inosine ribohydrolase | H2O + Inosine <=> HYXN + beta-D-Ribofuranose | cytosol | 3.2.2.1 | CP102277_1_993 | -
IMP:diphosphate phospho-D-ribosyltransferase | PRPP + HYXN => PPi + H+ + IMP | cytosol | 2.4.2.8 | - | -
Xanthosine ribohydrolase | H2O + Xanthosine <=> XAN + beta-D-Ribofuranose | cytosol | 3.2.2.1 | CP102277_1_993 | -
XMP:pyrophosphate phosphoribosyltransferase | PRPP + XAN => PPi + H+ + XMP | cytosol | 2.4.2.22 | - | -
N-Ribosylnicotinamide ribohydrolase | H2O + N-Ribosylnicotinamide => H+ + D-Ribose + Nicotinamide | cytosol | 3.2.2.1 | CP102277_1_993 | -
Guanosine ribohydrolase | H2O + Guanosine => D-Ribose + Guanine | cytosol | 3.2.2.1 | CP102277_1_993 | -
Inosine ribohydrolase | H2O + Inosine => D-Ribose + HYXN | cytosol | 3.2.2.1 | CP102277_1_993 | -
6-thioinosine 5'-monophosphate:diphosphate phospho-D-ribosyltransferase | PRPP + Mercaptopurine <=> PPi + 6-Thioinosine 5'-monophosphate | cytosol | 2.4.2.8 | - | -
6-methylthiopurine 5'-monophosphate ribonucleotide:diphosphate phospho-D-ribosyltransferase | PRPP + 6-Methylmercaptopurine => PPi + 6-Methylthioinosine-5'-monophosphate | cytosol | 2.4.2.8 | - | -
6-thioguanosine monophosphate:diphosphate phospho-D-ribosyltransferase | PRPP + Thioguanine <=> PPi + 6-Thioguanosine monophosphate | cytosol | 2.4.2.8 | - | -
N-ribosylnicotinamide ribohydrolase | H2O + N-Ribosylnicotinamide => H+ + Nicotinamide + beta-D-Ribofuranose | cytosol | 3.2.2.1 | CP102277_1_993 | -

Subsystem: guanine and guanosine salvage II